One subsystem of KBase model GCF_000010785.1, a genome-scale metabolic model of Hydrogenobacter thermophilus TK-6: 4 reactions and 4 genes.
The model file names no subsystems; reactions are grouped by the subsystem or pathway that their identifiers have in BiGG, VMH, KEGG or MetaCyc, so a group may be only a fragment of its pathway.

- ATP + CoA + Pimelate -> PPi + AMP + H+ + Pimeloyl-CoA in the cytosol. 6-Carboxyhyxanoate:CoA ligase (AMP-forming) (EC 6.2.1.14), encoded by HTH_RS08910. KEGG R03209.
- L-Alanine + H+ + Pimeloyl-CoA -> CoA + CO2 + 8-Amino-7-oxononanoate in the cytosol. 6-Carboxyhexanoyl-CoA:L-alanine C-carboxyhexanoyltransferase (decarboxylating) (EC 2.3.1.47), encoded by HTH_RS06825. KEGG R03210.
- S-Adenosyl-L-methionine + 8-Amino-7-oxononanoate <-> 7-8-Diaminononanoate + S-Adenosyl-4-methylthio-2-oxobutanoate in the cytosol. S-Adenosyl-L-methionine:8-amino-7-oxononanoate aminotransferase (EC 2.6.1.62), encoded by HTH_RS00495. KEGG R03231.
- ATP + CO2 + 7-8-Diaminononanoate -> ADP + Phosphate + 3 H+ + Dethiobiotin in the cytosol. 7,8-Diaminononanoate:carbon-dioxide cyclo-ligase (EC 6.3.3.3), encoded by HTH_RS06325. KEGG R03182.

Genes: HTH_RS00495, HTH_RS08910, HTH_RS06325, HTH_RS06825

Subsystem: Biotin metabolism